Glycine, serine and threonine metabolism in Acetobacter nitrogenifigens DSM 23921 = NBRC 105050
Subsystem of Acetobacter_nitrogenifigens_DSM_23921_SEED_model (sandialabs/RetSynth), a genome-scale metabolic model of Acetobacter nitrogenifigens DSM 23921 = NBRC 105050. It holds 21 reactions and 28 genes.
The model file names no subsystems; reactions are grouped by the subsystem or pathway that their identifiers have in BiGG, VMH, KEGG or MetaCyc, so a group may be only a fragment of its pathway.

reaction | equation | compartment | EC | gene rule | PMID
rxn01302_c0: L-Homoserine:NADP+ oxidoreductase | NADP + L-Homoserine <-> H+ + L-Aspartate4-semialdehyde + NADPH | cytosol_0 | 1.1.1.3 | kb|g.206997.CDS.3003 | -
rxn01301_c0: L-Homoserine:NAD+ oxidoreductase | NAD + L-Homoserine <-> H+ + L-Aspartate4-semialdehyde + NADH | cytosol_0 | 1.1.1.3 | kb|g.206997.CDS.3003 | -
rxn02914_c0: 3-Phosphoserine:2-oxoglutarate aminotransferase | phosphoserine + 2-Oxoglutarate <-> 3-Phosphonooxypyruvate + L-Glutamate | cytosol_0 | 2.6.1.52 | kb|g.206997.CDS.541 | -
rxn01101_c0: 3-Phospho-D-glycerate:NAD+ 2-oxidoreductase | NAD + 3-Phosphoglycerate <-> H+ + NADH + 3-Phosphonooxypyruvate | cytosol_0 | 1.1.1.95 | kb|g.206997.CDS.2939 or kb|g.206997.CDS.1950 or kb|g.206997.CDS.106 or kb|g.206997.CDS.2666 or kb|g.206997.CDS.4015 or kb|g.206997.CDS.2711 or kb|g.206997.CDS.3151 | -
rxn01300_c0: ATP:L-homoserine O-phosphotransferase | ATP + L-Homoserine <-> O-Phospho-L-homoserine + ADP | cytosol_0 | 2.7.1.39 | kb|g.206997.CDS.1287 | -
rxn01069_c0: O-Phospho-L-homoserine phospho-lyase (adding water) | H2O + O-Phospho-L-homoserine -> L-Threonine + H+ + Phosphate | cytosol_0 | 4.2.99.2 | kb|g.206997.CDS.679 | -
rxn00541_c0: L-Threonine acetaldehyde-lyase | L-Threonine <-> Acetaldehyde + Glycine | cytosol_0 | 4.1.2.5 | kb|g.206997.CDS.305 | -
rxn06377_c0: glycine:lipoylprotein oxidoreductase (decarboxylating and | H+ + Lipoylprotein + Glycine -> CO2 + S-Aminomethyldihydrolipoylprotein | cytosol_0 | 1.4.4.2 | kb|g.206997.CDS.1725 | -
rxn06600_c0: S-aminomethyldihydrolipoylprotein:(6S)-tetrahydrofolate | Tetrahydrofolate + S-Aminomethyldihydrolipoylprotein -> NH3 + 5-10-Methylenetetrahydrofolate + Dihydrolipolprotein | cytosol_0 | 2.1.2.10 | kb|g.206997.CDS.1322 and kb|g.206997.CDS.953 | -
rxn00692_c0: 5,10-Methylenetetrahydrofolate:glycine hydroxymethyltransferase | H2O + 5-10-Methylenetetrahydrofolate + Glycine <-> Tetrahydrofolate + L-Serine | cytosol_0 | 2.1.2.1 | kb|g.206997.CDS.2004 | -
rxn01964_c0: L-Serine hydro-lyase (adding indoleglycerol-phosphate) | Indoleglycerol phosphate + L-Serine -> L-Tryptophan + Glyceraldehyde3-phosphate + H2O | cytosol_0 | 4.2.1.20 | kb|g.206997.CDS.963 and kb|g.206997.CDS.1305 | -
rxn00422_c0: L-Serine:pyruvate aminotransferase | Pyruvate + L-Serine <-> Hydroxypyruvate + L-Alanine | cytosol_0 | 2.6.1.51 | kb|g.206997.CDS.3 and kb|g.206997.CDS.3 | -
rxn00165_c0: L-serine ammonia-lyase | L-Serine -> Pyruvate + NH3 | cytosol_0 | 4.3.1.17 | kb|g.206997.CDS.3671 | -
rxn06493_c0: dihydrolipoylprotein:NAD+ oxidoreductase | NAD + Dihydrolipolprotein <-> H+ + NADH + Lipoylprotein | cytosol_0 | 1.8.1.4 | (kb|g.206997.CDS.1322 and unknown genes or (kb|g.206997.CDS.1322 and kb|g.206997.CDS.1725) | -
rxn00269_c0: Aminoacetic acid:oxygen oxidoreductase (deaminating) | H2O + O2 + Glycine -> NH3 + Glyoxalate + H2O2 | cytosol_0 | 1.4.3.3 | kb|g.206997.CDS.2959 | -
rxn00599_c0: Succinyl-CoA:glycine C-succinyl-transferase(decarboxylating) | H+ + Succinyl-CoA + Glycine -> 5-Aminolevulinate + CO2 + CoA | cytosol_0 | 2.3.1.37 | kb|g.206997.CDS.170 | -
rxn00737_c0: L-threonine ammonia-lyase | L-Threonine -> NH3 + 2-Oxobutyrate | cytosol_0 | 4.3.1.19 | kb|g.206997.CDS.1047 or kb|g.206997.CDS.2770 | -
rxn00337_c0: ATP:L-aspartate 4-phosphotransferase | H+ + ATP + L-Aspartate <-> 4-Phospho-L-aspartate + ADP | cytosol_0 | 2.7.2.4 | kb|g.206997.CDS.233 | -
rxn01643_c0: L-Aspartate-4-semialdehyde:NADP+ oxidoreductase (phosphorylating) | 4-Phospho-L-aspartate + NADPH -> NADP + L-Aspartate4-semialdehyde + Phosphate | cytosol_0 | 1.2.1.11 | kb|g.206997.CDS.3809 | -
rxn01102_c0: ATP:(R)-glycerate 3-phosphotransferase | ATP + Glycerate <-> 3-Phosphoglycerate + ADP | cytosol_0 | 2.7.1.31 | kb|g.206997.CDS.302 | -
rxn00420_c0: L-O-Phosphoserine phosphohydrolase | phosphoserine + H2O -> H+ + Phosphate + L-Serine | cytosol_0 | 3.1.3.3 | kb|g.206997.CDS.904 | -